One subsystem of Results_151015_negative_control_0.25_iMM904_NADcorrected_1127_FTHFLm_g_m_n_c (tlawrence3/Tasmanian-Devil), a genome-scale metabolic model of Saccharomyces cerevisiae S288C: 62 reactions and 4 genes.
The model file names no subsystems; reactions are grouped by the subsystem or pathway that their identifiers have in BiGG, VMH, KEGG or MetaCyc, so a group may be only a fragment of its pathway.

1. 2 Dehydro 3 deoxy D arabino heptonate7 phohsphate mitochondrial transport via diffusion
   2 Dehydro 3 deoxy D arabino heptonate 7 phosphate [cytosol] ⇌ 2 Dehydro 3 deoxy D arabino heptonate 7 phosphate [mitochondrion]

2. 2 Dehydropantoate mitochondrial transport
   2_Dehydropantoate [cytosol] ⇌ 2_Dehydropantoate [mitochondrion]

3. 2 Methylbutanal transport  mitochondrial
   2_methylbutyraldehyde [cytosol] ⇌ 2_methylbutyraldehyde [mitochondrion]

4. 2 methyl 1 butanol transport  mitochondrial
   2 methyl 1 butanol [cytosol] ⇌ 2 methyl 1 butanol [mitochondrion]

5. 2 methylpropanal transport  mitochondrial
   2_methylpropanal [cytosol] ⇌ 2_methylpropanal [mitochondrion]

6. 2obut transporter  mitochondrial
   2_Oxobutanoate [cytosol] ⇌ 2_Oxobutanoate [mitochondrion]

7. 2 oxoadipate transport out of mitochondria via diffusion
   2_Oxoadipate [mitochondrion] → 2_Oxoadipate [cytosol]

8. 2 phenylethanol reversible transport  mitochondrial
   2_phenylethanol [mitochondrion] ⇌ 2_phenylethanol [cytosol]

9. 3  4 hydroxyphenyl pyruvate mitochondrial transport via proton symport
   3 4 Hydroxyphenyl pyruvate [cytosol] ⇌ 3 4 Hydroxyphenyl pyruvate [mitochondrion]

10. 2 Isopropylmalate transport  diffusion  mitochondrial
   3 Carboxy 3 hydroxy 4 methylpentanoate [cytosol] ⇌ 3 Carboxy 3 hydroxy 4 methylpentanoate [mitochondrion]

11. 3 Hexaprenyl 4 5 dihydroxybenzoate transport  mitochondrial
   3 Hexaprenyl 4 5 dihydroxybenzoate [cytosol] ⇌ 3 Hexaprenyl 4 5 dihydroxybenzoate [mitochondrion]

12. 3 methylbutanal transport  mitochondrial
   3_Methylbutanal [cytosol] ⇌ 3_Methylbutanal [mitochondrion]

13. 3 methyl 2 oxobutanoate transport  diffusion  mitochondrial
   3 Methyl 2 oxobutanoate [cytosol] ⇌ 3 Methyl 2 oxobutanoate [mitochondrion]

14. 3 Methyl 2 oxopentanoate transport  diffusion  mitochondrial
   S 3 Methyl 2 oxopentanoate [cytosol] ⇌ S 3 Methyl 2 oxopentanoate [mitochondrion]

15. 3 Octaprenyl 4 hydroxybenzoate mitochondrial transport
   3 Hexaprenyl 4 hydroxybenzoate [cytosol] ⇌ 3 Hexaprenyl 4 hydroxybenzoate [mitochondrion]

16. 4 Aminobenzoate mitochondrial transport via diffusion
   4_Aminobenzoate [cytosol] ⇌ 4_Aminobenzoate [mitochondrion]

17. 4 Hydroxybenzoate mitochondrial transport
   4_Hydroxybenzoate [cytosol] ⇌ 4_Hydroxybenzoate [mitochondrion]

18. Acetaldehyde mitochondrial diffusion
   Acetaldehyde [mitochondrion] ⇌ Acetaldehyde [cytosol]

19. O acetylcarnintine transport into mitochondria via diffusion
   O_Acetylcarnitine [cytosol] → O_Acetylcarnitine [mitochondrion]

20. Acetate transport  mitochondrial
   Acetate [cytosol] ⇌ Acetate [mitochondrion]

21. S adenosyl L homocysteine reversible transport  mitochondrial
   S Adenosyl L homocysteine [cytosol] ⇌ S Adenosyl L homocysteine [mitochondrion]

22. Alanine transport from mitochondia to cytoplasm
   L_Alanine [mitochondrion] → L_Alanine [cytosol]

23. Citrate transport  mitochondrial
   Citrate [cytosol] + Phosphoenolpyruvate [mitochondrion] ⇌ Citrate [mitochondrion] + Phosphoenolpyruvate [cytosol]
   Genes: CTP1 [YBR291C]

24. CO2 transport  diffusion   mitochondrial
   CO2 [cytosol] ⇌ CO2 [mitochondrion]

25. L carnitine transport out of mitochondria via diffusion
   L_Carnitine [mitochondrion] → L_Carnitine [cytosol]

26. Dihydroxyacetone phosphate transport  mitochondrial
   Dihydroxyacetone_phosphate [mitochondrion] → Dihydroxyacetone_phosphate [cytosol]

27. Dhnpt mitochondrial transport, EC 5.1.99.
   Dihydroneopterin [cytosol] ⇌ Dihydroneopterin [mitochondrion]

28. Dihydropteroate mitochondrial transport via diffusion
   Dihydropteroate [cytosol] ⇌ Dihydropteroate [mitochondrion]

29. D lactate transport  mitochondrial
   D_Lactate [cytosol] ⇌ D_Lactate [mitochondrion]

30. D lactatepyruvate antiport  mitochondrial
   D_Lactate [cytosol] + Pyruvate [mitochondrion] ⇌ D_Lactate [mitochondrion] + Pyruvate [cytosol]

31. Pyruvate mitochondrial transport via proton symport
   Pyruvate [cytosol] ⇌ Pyruvate [mitochondrion]

32. D erythrose 4 phosphate mtiochondrial transport via diffusion
   D Erythrose 4 phosphate [cytosol] ⇌ D Erythrose 4 phosphate [mitochondrion]

33. Ethanol transport to mitochondria  diffusion
   Ethanol [cytosol] ⇌ Ethanol [mitochondrion]

34. Formate mitochondrial transport
   Formate [mitochondrion] → Formate [cytosol]

35. Glycoaldehyde mitochondrial transport
   Glycolaldehyde [cytosol] ⇌ Glycolaldehyde [mitochondrion]

36. L glutamate transport into mitochondria via hydroxide ion antiport
   L_Glutamate [cytosol] → L_Glutamate [mitochondrion]

37. Glycerol 3 phosphate shuttle
   Glycerol 3 phosphate [cytosol] → Glycerol 3 phosphate [mitochondrion]

38. Glycine mitochondrial transport via proton symport
   Glycine [cytosol] ⇌ Glycine [mitochondrion]

39. GTPGDP translocase  mitochondrial  electroneutral
   GDP → GTP  (mitochondrion)
   Genes: GGC1 [YDL198C]

40. Hydroxymethylglutaryl CoA reversible mitochondrial transport
   Hydroxymethylglutaryl_CoA [cytosol] ⇌ Hydroxymethylglutaryl_CoA [mitochondrion]

41. Isoamyl alcohol transport  mitochondrial
   Isoamyl_alcohol [cytosol] ⇌ Isoamyl_alcohol [mitochondrion]

42. Isobutyl alcohol transport  mitochondrial
   isobutyl_alcohol [cytosol] ⇌ isobutyl_alcohol [mitochondrion]

43. Indole 3 acetaldehyde mitochondrial transport via diffusion
   Indole 3 acetaldehyde [cytosol] ⇌ Indole 3 acetaldehyde [mitochondrion]

44. Isoleucine transport from mitochondria to cytosol
   L_Isoleucine [mitochondrion] → L_Isoleucine [cytosol]

45. Tryptophol transport  mitochondrial
   Indole 3 ethanol [cytosol] ⇌ Indole 3 ethanol [mitochondrion]

46. Isopentenyl diphosphate transport  mitochondrial
   Isopentenyl_diphosphate [cytosol] ⇌ Isopentenyl_diphosphate [mitochondrion]

47. Ornithine mitochondrial transport via proton antiport
   Ornithine [mitochondrion] ⇌ Ornithine [cytosol]
   Genes: ORT1 [YOR130C]

48. Phenylacetaldehyde transport  mitochondrial
   Phenylacetaldehyde [cytosol] ⇌ Phenylacetaldehyde [mitochondrion]

49. Panthetheine 4  phosphate reversible mitochondrial transport
   Pantetheine 4 phosphate [cytosol] ⇌ Pantetheine 4 phosphate [mitochondrion]

50. Pantothenate mitochondrial transport
   R Pantoate [cytosol] ⇌ R Pantoate [mitochondrion]

51. Adenosine 3  5  bisphosphate mitochondrial transport
   Adenosine 3 5 bisphosphate [cytosol] ⇌ Adenosine 3 5 bisphosphate [mitochondrion]

52. Phosphatidate reversible transport  mitochondrial  yeast specific
   Phosphatidate yeast specific [cytosol] ⇌ Phosphatidate yeast specific [mitochondrion]

53. All trans Pentaprenyl diphosphate transport  mitochondrial
   all trans Pentaprenyl diphosphate [cytosol] ⇌ all trans Pentaprenyl diphosphate [mitochondrion]

54. Phosphatidylethanolamine mitochondrial transport  yeast specific
   phosphatidylethanolamine yeast specific [cytosol] ⇌ phosphatidylethanolamine yeast specific [mitochondrion]

55. L proline transport  mitochondrial
   L_Proline [cytosol] ⇌ L_Proline [mitochondrion]

56. Phosphatidylserine mitochondrial  transport  yeast specific
   phosphatidylserine yeast specific [cytosol] ⇌ phosphatidylserine yeast specific [mitochondrion]

57. Serine mitochondrial transport via proton symport
   L_Serine [cytosol] ⇌ L_Serine [mitochondrion]

58. Threonine mitochondrial transport via proton symport
   L_Threonine [cytosol] ⇌ L_Threonine [mitochondrion]

59. Tyrosine mitochondrial transport via proton symport
   L_Tyrosine [cytosol] ⇌ L_Tyrosine [mitochondrion]

60. Valine reversible mitochondrial transport via proton symport
   L_Valine [cytosol] ⇌ L_Valine [mitochondrion]

61. Aspartate glutamate transporter
   L_Aspartate [mitochondrion] + L_Glutamate [cytosol] → L_Aspartate [cytosol] + L_Glutamate [mitochondrion]
   Genes: AGC1 [YPR021C]

62. Aspartate mitochondrial transport via proton symport
   L_Aspartate [cytosol] ⇌ L_Aspartate [mitochondrion]

Genes: AGC1, CTP1, GGC1, ORT1

Subsystem: Transport, Mitochondrial